Lysine metabolism in Escherichia coli O103H2 str 12009
Subsystem of AGORA2 Escherichia coli O103H2 str 12009, a genome-scale metabolic model of Escherichia coli O103H2 str 12009, version 2.01. It holds 21 reactions and 23 genes.

- N2-Acetyl-L-aminoadipyl-delta-phosphate + NADPH → N2-Acetyl-L-aminoadipate semialdehyde + NADP+ + phosphate in the cytosol. Lysine biosynthesis AAA pathway 2/AcetylCoA to Lysine, encoded by WP_000799956.1 or ECO103_RS21930 or WP_001289165.1.
- H2O + Lysopine + NADP+ ⇌ H+ + L-lysine + NADPH + Pyruvate in the cytosol. N2-(D-1-carboxylethyl)-L-lysine:NADP+ oxidoreductase (L-lysine-forming), encoded by ECO103_RS01890 or WP_001295331.1.
- L-lysine ⇌ (3S)-3,6-Diaminohexanoate in the cytosol. Lysine 2,3-aminomutase (EC 5.4.3.2), encoded by ECO103_RS26225.
- H+ + L-lysine → 1,5-Diaminopentane + CO2 in the cytosol. lysine decarboxylase (EC 4.1.1.18), encoded by (WP_001295380.1 or WP_000978651.1) or ECO103_RS25900 or ECO103_RS00940.
- 1,5-Diaminopentane + 2-Oxoglutarate → L-glutamate + H2O + H+ + Piperideine in the cytosol. Cadaverine aminotranferase, no gene assigned.
- 5-Aminopentanoate + 2-Oxoglutarate ⇌ L-glutamate + 5-Oxopentanoate in the cytosol. 5-aminopentanoate:2-oxoglutarate aminotransferase (EC 2.6.1.48), no gene assigned.
- 2-Oxoglutarate + N-Succinyl-LL-2,6-diaminoheptanedioate ⇌ L-glutamate + N-Succinyl-2-L-amino-6-oxoheptanedioate in the cytosol. succinyldiaminopimelate transaminase (EC 2.6.1.17), encoded by 585395.4.4262_8.peg.
- H2O + NAD+ + 5-Oxopentanoate ⇌ Glutarate + 2 H+ + NADH in the cytosol. glutarate-semialdehyde:NAD+ oxidoreductase (EC 1.2.1.20), no gene assigned.
- ATP + CoA + Glutarate → ADP + glutaryl-CoA(5-) + phosphate in the cytosol. glutaryl-CoA synthetase (EC 6.2.1.6), no gene assigned.
- 2 H2O + NAD+ + Piperideine → 5-Aminopentanoate + H+ + NADH in the cytosol. Piperideine dehydrogenase (EC 1.5.1), no gene assigned.
- L-lysine ⇌ D-lysine in the cytosol. Lysine racemase, encoded by ECO103_RS14775 or ECO103_RS22845.
- D-lysine ⇌ 2,5-Diaminohexanoate in the cytosol. D-2,6-Diaminohexanoic acid 5,6-aminomutase, encoded by WP_000045290.1.
- L-Aspartate 4-semialdehyde + Pyruvate ⇌ 4-hydroxy-tetrahydrodipicolinate + H2O + H+ in the cytosol. 4-hydroxy-tetrahydrodipicolinate synthase, encoded by 585395.4.3129.peg.
- 4-hydroxy-tetrahydrodipicolinate + H+ + NADH ⇌ H2O + NAD+ + 2,3,4,5-Tetrahydrodipicolinate in the cytosol. 4-hydroxy-tetrahydrodipicolinate reductase, encoded by 585395.4.27.peg.
- H2O + Succinyl-CoA + 2,3,4,5-Tetrahydrodipicolinate → CoA + N-Succinyl-2-L-amino-6-oxoheptanedioate in the cytosol. tetrahydrodipicolinate succinylase (EC 2.3.1.117), encoded by 585395.4.169.peg.
- H2O + N6-Acetyl-LL-2,6-diaminoheptanedioate ⇌ LL-2,6-Diaminoheptanedioate + Acetate in the cytosol. N-acetyl-L,L-diaminopimelate deacetylase (EC 3.5.1.47), encoded by 585395.4.4561_17.peg.
- LL-2,6-Diaminoheptanedioate ⇌ meso-2,6-Diaminoheptanedioate in the cytosol. diaminopimelate epimerase (EC 5.1.1.7), encoded by WP_001160654.1 or ECO103_RS23030.
- meso-2,6-Diaminoheptanedioate + H+ → CO2 + L-lysine in the cytosol. diaminopimelate decarboxylase (EC 4.1.1.20), encoded by 585395.4.2752_21.peg.
- S-Adenosyl-L-methionine + Peptidyl-L-lysine → Protein N6-Methyl-L-Lysine + S-Adenosyl-L-homocysteine in the cytosol. HMR 6975 (EC 2.1.1.43), encoded by ECO103_RS14250.
- Protein N6-Methyl-L-Lysine + S-Adenosyl-L-methionine → Protein N6,N6-dimethyl-L-lysine + S-Adenosyl-L-homocysteine in the cytosol. S-Adenosyl-L-Methionine:Cytochrome-C-L-Lysine N6-Methyltransferase (EC 2.1.1.43), encoded by ECO103_RS14250.
- H2O + N-Succinyl-LL-2,6-diaminoheptanedioate → LL-2,6-Diaminoheptanedioate + Succinate in the cytosol. succinyl-diaminopimelate desuccinylase (EC 3.5.1.18), encoded by 585395.4.3119.peg.